SRR9220376.asm1 (Gibbons-Lab/2021_microbiome_course_data): Transport, ABC system
Organism: an organism or community that the file does not name
5 reactions and 11 genes.
The model file names no subsystems; reactions are grouped by the subsystem or pathway that their identifiers have in BiGG, VMH, KEGG or MetaCyc, so a group may be only a fragment of its pathway.

reaction | equation | compartment | EC | gene rule | PMID
4ABUTabcpp: GABA transport via ABC system  periplasm | 4-Aminobutanoate [periplasm] + ATP [cytosol] + H2O [cytosol] → 4-Aminobutanoate [cytosol] + ADP [cytosol] + H+ [cytosol] + Phosphate [cytosol] | several | - | k141_22_75 | -
ALAGLUabcpp: L Alaninylglutamate  LalaLglu  transport via ABC system  periplasm | L-alanine-L-glutamate [periplasm] + ATP [cytosol] + H2O [cytosol] → L-alanine-L-glutamate [cytosol] + ADP [cytosol] + H+ [cytosol] + Phosphate [cytosol] | several | - | (k141_10_528 and k141_14_157 and k141_14_188 and k141_14_189) or (k141_10_528 and k141_14_157 and k141_14_185 and k141_14_188 and k141_14_189) or (k141_10_528 and k141_14_157 and k141_14_188 and k141_14_189 and k141_1_44) | -
PACALtabcpp: Phenylacetaldehyde transport via ABC system  periplasm | ATP [cytosol] + H2O [cytosol] + Phenylacetaldehyde [periplasm] → ADP [cytosol] + H+ [cytosol] + Phenylacetaldehyde [cytosol] + Phosphate [cytosol] | several | - | k141_0_20 | -
PEAtabcpp: Phenyl ethylamine transport via ABC system  periplasm | ATP [cytosol] + H2O [cytosol] + Phenethylamine [periplasm] → ADP [cytosol] + H+ [cytosol] + Phenethylamine [cytosol] + Phosphate [cytosol] | several | - | k141_0_20 | -
UREAabcpp: Urea transport via ABC system (periplasm) | ATP [cytosol] + H2O [cytosol] + Urea [periplasm] → ADP [cytosol] + H+ [cytosol] + Phosphate [cytosol] + Urea [cytosol] | several | - | k141_19_284 and k141_19_286 and k141_19_287 | -